One subsystem of Cecum.out.p_ctg.gfa.seq.fa.len.circular.fa.045 (ParkinsonLab/ChickenGIT_modeling), a genome-scale metabolic model of an organism or community that the file does not name: 58 reactions and 4 genes.

reaction | equation | compartment | EC | gene rule | PMID
Butanoate:CoA ligase (AMP-forming) | ATP + CoA + Butyrate -> PPi + H+ + AMP + Butyryl-CoA | cytosol | 6.2.1.2, 6.2.1.3 | Cecum_out_p_ctg_gfa_seq_fa_len_circular__623840_622197 or Cecum_out_p_ctg_gfa_seq_fa_len_circular__780876_779227 | -
Palmitate:CoA ligase (AMP-forming) | ATP + CoA + Palmitate -> PPi + H+ + AMP + Palmitoyl-CoA | cytosol | 6.2.1.2, 6.2.1.3 | Cecum_out_p_ctg_gfa_seq_fa_len_circular__623840_622197 or Cecum_out_p_ctg_gfa_seq_fa_len_circular__780876_779227 | -
FACOAL140(ISO) | ATP + CoA + fa1 -> PPi + AMP + fa1coa | cytosol | 6.2.1.2, 6.2.1.3 | Cecum_out_p_ctg_gfa_seq_fa_len_circular__623840_622197 or Cecum_out_p_ctg_gfa_seq_fa_len_circular__780876_779227 | -
FACOAL150(anteiso) | ATP + CoA + fa4 -> PPi + AMP + fa4coa | cytosol | 6.2.1.2, 6.2.1.3 | Cecum_out_p_ctg_gfa_seq_fa_len_circular__623840_622197 or Cecum_out_p_ctg_gfa_seq_fa_len_circular__780876_779227 | -
FACOAL150(ISO) | ATP + CoA + fa3 -> PPi + AMP + fa3coa | cytosol | 6.2.1.2, 6.2.1.3 | Cecum_out_p_ctg_gfa_seq_fa_len_circular__623840_622197 or Cecum_out_p_ctg_gfa_seq_fa_len_circular__780876_779227 | -
FACOAL160(ISO) | ATP + CoA + fa6 -> PPi + AMP + fa6coa | cytosol | 6.2.1.2, 6.2.1.3 | Cecum_out_p_ctg_gfa_seq_fa_len_circular__623840_622197 or Cecum_out_p_ctg_gfa_seq_fa_len_circular__780876_779227 | -
FACOAL170(anteiso) | ATP + CoA + fa12 -> PPi + AMP + fa12coa | cytosol | 6.2.1.2, 6.2.1.3 | Cecum_out_p_ctg_gfa_seq_fa_len_circular__623840_622197 or Cecum_out_p_ctg_gfa_seq_fa_len_circular__780876_779227 | -
FACOAL170(ISO) | ATP + CoA + fa11 -> PPi + AMP + fa11coa | cytosol | 6.2.1.2, 6.2.1.3 | Cecum_out_p_ctg_gfa_seq_fa_len_circular__623840_622197 or Cecum_out_p_ctg_gfa_seq_fa_len_circular__780876_779227 | -
(3R)-3-Hydroxybutanoyl-[acyl-carrier-protein] hydro-lyase | D-3-Hydroxyhexanoyl-[acp] <-> H2O + (2E)-Hexenoyl-[acp] | cytosol | 2.3.1.85, 2.3.1.86 | Cecum_out_p_ctg_gfa_seq_fa_len_circular__623714_622158 | -
(3R)-3-Hydroxypalmitoyl-[acyl-carrier-protein] hydro-lyase | R-3-hydroxypalmitoyl-acyl-carrierprotein- <-> H2O + (2E)-Hexadecenoyl-[acp] | cytosol | 2.3.1.85, 2.3.1.86 | Cecum_out_p_ctg_gfa_seq_fa_len_circular__623714_622158 | -
(3R)-3-Hydroxybutanoyl-[acyl-carrier-protein] hydro-lyase | (R)-3-Hydroxyoctanoyl-[acyl-carrier protein] -> H2O + (2E)-Octenoyl-[acp] | cytosol | 2.3.1.85, 2.3.1.86 | Cecum_out_p_ctg_gfa_seq_fa_len_circular__623714_622158 | -
(3R)-3-Hydroxypalmitoyl-[acyl-carrier-protein] hydro-lyase | HMA <-> H2O + (2E)-Tetradecenoyl-[acp] | cytosol | 2.3.1.85, 2.3.1.86 | Cecum_out_p_ctg_gfa_seq_fa_len_circular__623714_622158 | -
(3R)-3-Hydroxypalmitoyl-[acyl-carrier-protein]:NADP+ oxidoreductase | NADP + R-3-hydroxypalmitoyl-acyl-carrierprotein- <-> H+ + NADPH + 3-oxohexadecanoyl-acp | cytosol | 2.3.1.85, 2.3.1.86 | Cecum_out_p_ctg_gfa_seq_fa_len_circular__623714_622158 | -
(3R)-3-Hydroxyhexanoyl-[acyl-carrier-protein]:NADP+ oxidoreductase | NADP + D-3-Hydroxyhexanoyl-[acp] <-> H+ + NADPH + 3-Oxohexanoyl-[acp] | cytosol | 2.3.1.85, 2.3.1.86 | Cecum_out_p_ctg_gfa_seq_fa_len_circular__623714_622158 | -
(3R)-3-Hydroxybutanoyl-[acyl-carrier protein]:NADP+ oxidoreductase | NADP + (R)-3-Hydroxybutanoyl-[acyl-carrier protein] <-> H+ + NADPH + Acetoacetyl-ACP | cytosol | 2.3.1.85, 2.3.1.86 | Cecum_out_p_ctg_gfa_seq_fa_len_circular__623714_622158 | -
(3R)-3-Hydroxydodecanoyl-[acyl-carrier-protein]:NADP+ oxidoreductase | NADP + D-3-Hydroxydodecanoyl-[acp] <-> H+ + NADPH + 3-oxododecanoyl-acp | cytosol | 2.3.1.85, 2.3.1.86 | Cecum_out_p_ctg_gfa_seq_fa_len_circular__623714_622158 | -
(3R)-3-Hydroxyoctanoyl-[acyl-carrier-protein]:NADP+ oxidoreductase | NADP + (R)-3-Hydroxyoctanoyl-[acyl-carrier protein] <-> H+ + NADPH + 3-oxooctanoyl-acp | cytosol | 2.3.1.85, 2.3.1.86 | Cecum_out_p_ctg_gfa_seq_fa_len_circular__623714_622158 | -
(3R)-3-Hydroxytetradecanoyl-[acyl-carrier-protein]:NADP+ oxidoreductase | NADP + HMA <-> H+ + NADPH + 3-oxotetradecanoyl-acp | cytosol | 2.3.1.85, 2.3.1.86 | Cecum_out_p_ctg_gfa_seq_fa_len_circular__623714_622158 | -
Octanoyl-[acyl-carrier protein]:malonyl-[acyl-carrier-protein] C-acyltransferase (decarboxylating) | H+ + Octanoyl-ACP + Malonyl-acyl-carrierprotein- -> CO2 + 3-oxodecanoyl-acp + ACP | cytosol | 2.3.1.85, 2.3.1.86 | Cecum_out_p_ctg_gfa_seq_fa_len_circular__623714_622158 | -
(3R)-3-Hydroxydecanoyl-[acyl-carrier-protein]:NADP+ oxidoreductase | H+ + NADPH + 3-oxodecanoyl-acp -> NADP + (R)-3-Hydroxydecanoyl-[acyl-carrier protein] | cytosol | 2.3.1.85, 2.3.1.86 | Cecum_out_p_ctg_gfa_seq_fa_len_circular__623714_622158 | -
(3R)-3-Hydroxybutanoyl-[acyl-carrier-protein] hydro-lyase | (R)-3-Hydroxydecanoyl-[acyl-carrier protein] <-> H2O + (2E)-Decenoyl-[acp] | cytosol | 2.3.1.85, 2.3.1.86 | Cecum_out_p_ctg_gfa_seq_fa_len_circular__623714_622158 | -
Tetradecanoyl-[acyl-carrier protein]:malonyl-[acyl-carrier-protein] C-acyltransferase (decarboxylating) | H+ + Myristoyl-ACP + Malonyl-acyl-carrierprotein- -> CO2 + 3-oxohexadecanoyl-acp + ACP | cytosol | 2.3.1.85, 2.3.1.86 | Cecum_out_p_ctg_gfa_seq_fa_len_circular__623714_622158 | -
dodecanoyl-[acyl-carrier-protein]:malonyl-[acyl-carrier-protein] C-acyltransferase (decarboxylating) | H+ + Dodecanoyl-ACP + Malonyl-acyl-carrierprotein- -> CO2 + 3-oxotetradecanoyl-acp + ACP | cytosol | 2.3.1.85, 2.3.1.86 | Cecum_out_p_ctg_gfa_seq_fa_len_circular__623714_622158 | -
butyryl-[acyl-carrier protein]:malonyl-[acyl-carrier-protein] C-acyltransferase (decarboxylating) | H+ + Butyryl-ACP + Malonyl-acyl-carrierprotein- -> CO2 + 3-Oxohexanoyl-[acp] + ACP | cytosol | 2.3.1.85, 2.3.1.86 | Cecum_out_p_ctg_gfa_seq_fa_len_circular__623714_622158 | -
Acyl-[acyl-carrier-protein]:malonyl-[acyl-carrier-protein] C-acyltransferase (decarboxylating) | H+ + Malonyl-acyl-carrierprotein- + Acetyl-ACP -> CO2 + Acetoacetyl-ACP + ACP | cytosol | 2.3.1.85, 2.3.1.86 | Cecum_out_p_ctg_gfa_seq_fa_len_circular__623714_622158 | -
Decanoyl-[acyl-carrier protein]:malonyl-[acyl-carrier-protein] C-acyltransferase (decarboxylating) | H+ + Decanoyl-ACP + Malonyl-acyl-carrierprotein- -> CO2 + 3-oxododecanoyl-acp + ACP | cytosol | 2.3.1.85, 2.3.1.86 | Cecum_out_p_ctg_gfa_seq_fa_len_circular__623714_622158 | -
hexanoyl-[acyl-carrier protein]:malonyl-[acyl-carrier-protein] C-acyltransferase (decarboxylating) | H+ + Hexanoyl-ACP + Malonyl-acyl-carrierprotein- -> CO2 + 3-oxooctanoyl-acp + ACP | cytosol | 2.3.1.85, 2.3.1.86 | Cecum_out_p_ctg_gfa_seq_fa_len_circular__623714_622158 | -
Dodecanoyl-[acyl-carrier-protein] hydrolase | H2O + Dodecanoyl-ACP -> H+ + ACP + ddca | cytosol | 3.1.2.21 | Cecum_out_p_ctg_gfa_seq_fa_len_circular__1704672_1706837 | -
acyl-coenzyme A ligase | ATP + CoA + ddca -> PPi + H+ + AMP + Lauroyl-CoA | cytosol | 6.2.1.2, 6.2.1.3 | Cecum_out_p_ctg_gfa_seq_fa_len_circular__623840_622197 or Cecum_out_p_ctg_gfa_seq_fa_len_circular__780876_779227 | -
fatty-acyl-ACP hydrolase | H2O + Decanoyl-ACP -> H+ + ACP + Decanoate | cytosol | 3.1.2.14 | - | -
fatty-acid--CoA ligase (decanoate), peroxisomal | ATP + CoA + Decanoate -> PPi + H+ + AMP + Decanoyl-CoA | cytosol | 6.2.1.2, 6.2.1.3 | Cecum_out_p_ctg_gfa_seq_fa_len_circular__623840_622197 or Cecum_out_p_ctg_gfa_seq_fa_len_circular__780876_779227 | -
fatty-acyl-ACP hydrolase | H2O + Myristoyl-ACP -> H+ + ACP + Myristic acid | cytosol | 3.1.2.14 | - | -
acyl-coenzyme A ligase | ATP + CoA + Myristic acid -> PPi + H+ + AMP + Myristoyl-CoA | cytosol | 6.2.1.2, 6.2.1.3 | Cecum_out_p_ctg_gfa_seq_fa_len_circular__623840_622197 or Cecum_out_p_ctg_gfa_seq_fa_len_circular__780876_779227 | -
fatty-acyl-ACP hydrolase | H2O + Octanoyl-ACP -> H+ + ACP + octanoate | cytosol | 3.1.2.14 | - | -
octanoyl-CoA ligase | ATP + CoA + octanoate -> PPi + H+ + AMP + Octanoyl-CoA | cytosol | 6.2.1.2, 6.2.1.3 | Cecum_out_p_ctg_gfa_seq_fa_len_circular__623840_622197 or Cecum_out_p_ctg_gfa_seq_fa_len_circular__780876_779227 | -
fatty-acid-CoA ligase (decanoate transport via vectoral Co-A coupling) | ATP [cytosol] + CoA [cytosol] + H+ [extracellular space] + Decanoate [extracellular space] -> PPi [cytosol] + 2 H+ [cytosol] + AMP [cytosol] + Decanoyl-CoA [cytosol] | several | 6.2.1.2, 6.2.1.3 | Cecum_out_p_ctg_gfa_seq_fa_len_circular__623840_622197 or Cecum_out_p_ctg_gfa_seq_fa_len_circular__780876_779227 | -
fatty-acid-CoA ligase (dodecanoate transport via vectoral Co-A coupling) | ATP [cytosol] + CoA [cytosol] + H+ [extracellular space] + ddca [extracellular space] -> PPi [cytosol] + 2 H+ [cytosol] + AMP [cytosol] + Lauroyl-CoA [cytosol] | several | 6.2.1.2, 6.2.1.3 | Cecum_out_p_ctg_gfa_seq_fa_len_circular__623840_622197 or Cecum_out_p_ctg_gfa_seq_fa_len_circular__780876_779227 | -
fatty-acid-CoA ligase (tetradecanoate transport via vectoral Co-A coupling) | ATP [cytosol] + CoA [cytosol] + H+ [extracellular space] + Myristic acid [extracellular space] -> PPi [cytosol] + 2 H+ [cytosol] + AMP [cytosol] + Myristoyl-CoA [cytosol] | several | 6.2.1.2, 6.2.1.3 | Cecum_out_p_ctg_gfa_seq_fa_len_circular__623840_622197 or Cecum_out_p_ctg_gfa_seq_fa_len_circular__780876_779227 | -
fatty-acid-CoA ligase (tetradecenoate transport via vectoral Co-A coupling) | ATP [cytosol] + CoA [cytosol] + H+ [extracellular space] + tetradecenoate [extracellular space] -> PPi [cytosol] + H+ [cytosol] + AMP [cytosol] + Tetradecenoyl-CoA [cytosol] | several | 6.2.1.2, 6.2.1.3 | Cecum_out_p_ctg_gfa_seq_fa_len_circular__623840_622197 or Cecum_out_p_ctg_gfa_seq_fa_len_circular__780876_779227 | -
fatty-acid-CoA ligase (hexadecanoate transport via vectoral Co-A coupling) | ATP [cytosol] + CoA [cytosol] + H+ [extracellular space] + Palmitate [extracellular space] -> PPi [cytosol] + 2 H+ [cytosol] + AMP [cytosol] + Palmitoyl-CoA [cytosol] | several | 6.2.1.2, 6.2.1.3 | Cecum_out_p_ctg_gfa_seq_fa_len_circular__623840_622197 or Cecum_out_p_ctg_gfa_seq_fa_len_circular__780876_779227 | -
fatty-acid-CoA ligase (hexadecenoate transport via vectoral Co-A coupling) | ATP [cytosol] + CoA [cytosol] + H+ [extracellular space] + hexadecenoate [extracellular space] -> PPi [cytosol] + H+ [cytosol] + AMP [cytosol] + Hexadecenoyl-CoA [cytosol] | several | 6.2.1.2, 6.2.1.3 | Cecum_out_p_ctg_gfa_seq_fa_len_circular__623840_622197 or Cecum_out_p_ctg_gfa_seq_fa_len_circular__780876_779227 | -
fatty-acid-CoA ligase (octadecanoate transport via vectoral Co-A coupling) | ATP [cytosol] + CoA [cytosol] + H+ [extracellular space] + ocdca [extracellular space] -> PPi [cytosol] + 2 H+ [cytosol] + AMP [cytosol] + strcoa [cytosol] | several | 6.2.1.2, 6.2.1.3 | Cecum_out_p_ctg_gfa_seq_fa_len_circular__623840_622197 or Cecum_out_p_ctg_gfa_seq_fa_len_circular__780876_779227 | -
fatty-acid-CoA ligase (octadecenoate transport via vectoral Co-A coupling) | ATP [cytosol] + CoA [cytosol] + H+ [extracellular space] + octadecenoate [extracellular space] -> PPi [cytosol] + H+ [cytosol] + AMP [cytosol] + Octadecenoyl-CoA [cytosol] | several | 6.2.1.2, 6.2.1.3 | Cecum_out_p_ctg_gfa_seq_fa_len_circular__623840_622197 or Cecum_out_p_ctg_gfa_seq_fa_len_circular__780876_779227 | -
fatty-acid-CoA ligase (hexanoate transport via vectoral Co-A coupling) | ATP [cytosol] + CoA [cytosol] + H+ [extracellular space] + Hexanoate [extracellular space] -> PPi [cytosol] + 2 H+ [cytosol] + AMP [cytosol] + Hexanoyl-CoA [cytosol] | several | 6.2.1.2, 6.2.1.3 | Cecum_out_p_ctg_gfa_seq_fa_len_circular__623840_622197 or Cecum_out_p_ctg_gfa_seq_fa_len_circular__780876_779227 | -
fatty-acid-CoA ligase (octanoate transport via vectoral Co-A coupling) | ATP [cytosol] + CoA [cytosol] + H+ [extracellular space] + octanoate [extracellular space] -> PPi [cytosol] + 2 H+ [cytosol] + AMP [cytosol] + Octanoyl-CoA [cytosol] | several | 6.2.1.2, 6.2.1.3 | Cecum_out_p_ctg_gfa_seq_fa_len_circular__623840_622197 or Cecum_out_p_ctg_gfa_seq_fa_len_circular__780876_779227 | -
fatty-acid--CoA ligase (octadecynoate) | ATP + CoA + octadecynoate -> PPi + AMP + Octadecynoyl-CoA | cytosol | 6.2.1.2, 6.2.1.3 | Cecum_out_p_ctg_gfa_seq_fa_len_circular__623840_622197 or Cecum_out_p_ctg_gfa_seq_fa_len_circular__780876_779227 | -
fatty-acyl-ACP hydrolase | H2O + Octadecanoyl-ACP -> H+ + ACP + ocdca | cytosol | 3.1.2.14 | - | -
acyl-coenzyme A ligase | ATP + CoA + ocdca -> PPi + H+ + AMP + strcoa | cytosol | 6.2.1.2, 6.2.1.3 | Cecum_out_p_ctg_gfa_seq_fa_len_circular__623840_622197 or Cecum_out_p_ctg_gfa_seq_fa_len_circular__780876_779227 | -
fatty-acid--CoA ligase (Iso-C16:1) | ATP + CoA + Fatty acid (Iso-C16:1) <-> PPi + H+ + AMP + Iso-C16:1 CoA | cytosol | 6.2.1.2, 6.2.1.3 | Cecum_out_p_ctg_gfa_seq_fa_len_circular__623840_622197 or Cecum_out_p_ctg_gfa_seq_fa_len_circular__780876_779227 | -
fatty-acid--CoA ligase (anteiso-C17:1) | ATP + CoA + Fatty acid (Anteiso-C17:1) <-> PPi + H+ + AMP + Anteiso-C17:1 CoA | cytosol | 6.2.1.2, 6.2.1.3 | Cecum_out_p_ctg_gfa_seq_fa_len_circular__623840_622197 or Cecum_out_p_ctg_gfa_seq_fa_len_circular__780876_779227 | -
fatty-acid--CoA ligase (Iso-C17:1) | ATP + CoA + Fatty acid (Iso-C17:1) <-> PPi + H+ + AMP + Iso-C17:1 CoA | cytosol | 6.2.1.2, 6.2.1.3 | Cecum_out_p_ctg_gfa_seq_fa_len_circular__623840_622197 or Cecum_out_p_ctg_gfa_seq_fa_len_circular__780876_779227 | -
fatty-acid--CoA ligase (Iso-C14:0) | ATP + CoA + fa1 -> PPi + AMP + Iso-C14:0 CoA | cytosol | 6.2.1.2, 6.2.1.3 | Cecum_out_p_ctg_gfa_seq_fa_len_circular__623840_622197 or Cecum_out_p_ctg_gfa_seq_fa_len_circular__780876_779227 | -
fatty-acid--CoA ligase (anteiso-C15:0) | ATP + CoA + fa4 -> PPi + AMP + Anteiso-C15:0 CoA | cytosol | 6.2.1.2, 6.2.1.3 | Cecum_out_p_ctg_gfa_seq_fa_len_circular__623840_622197 or Cecum_out_p_ctg_gfa_seq_fa_len_circular__780876_779227 | -
fatty-acid--CoA ligase (Iso-C15:0) | ATP + CoA + fa3 -> PPi + AMP + Iso-C15:0 CoA | cytosol | 6.2.1.2, 6.2.1.3 | Cecum_out_p_ctg_gfa_seq_fa_len_circular__623840_622197 or Cecum_out_p_ctg_gfa_seq_fa_len_circular__780876_779227 | -
fatty-acid--CoA ligase (Iso-C16:0) | ATP + CoA + fa6 -> PPi + AMP + Iso-C16:0 CoA | cytosol | 6.2.1.2, 6.2.1.3 | Cecum_out_p_ctg_gfa_seq_fa_len_circular__623840_622197 or Cecum_out_p_ctg_gfa_seq_fa_len_circular__780876_779227 | -
fatty-acid--CoA ligase (Iso-C17:0) | ATP + CoA + fa11 -> PPi + AMP + Iso-C17:0 CoA | cytosol | 6.2.1.2, 6.2.1.3 | Cecum_out_p_ctg_gfa_seq_fa_len_circular__623840_622197 or Cecum_out_p_ctg_gfa_seq_fa_len_circular__780876_779227 | -
acyl coa transferase (c18:1(c9)) | ATP + CoA + Oleate -> PPi + H+ + AMP + cis-octadec-9-enoyl-coa | cytosol | 6.2.1.2, 6.2.1.3 | Cecum_out_p_ctg_gfa_seq_fa_len_circular__623840_622197 or Cecum_out_p_ctg_gfa_seq_fa_len_circular__780876_779227 | -
RXN-9548 | H2O + Stearoyl-[acyl-carrier protein] -> H+ + ACP + ocdca | cytosol | 3.1.2.14 | - | -

Genes: Cecum_out_p_ctg_gfa_seq_fa_len_circular__623840_622197, Cecum_out_p_ctg_gfa_seq_fa_len_circular__780876_779227, Cecum_out_p_ctg_gfa_seq_fa_len_circular__623714_622158, Cecum_out_p_ctg_gfa_seq_fa_len_circular__1704672_1706837

Subsystem: stearate biosynthesis IV